One subsystem of EMBL GEMs Actinomyces urogenitalis DSM 15434, a genome-scale metabolic model of Actinomyces urogenitalis DSM 15434: 11 reactions and 14 genes.
The model file names no subsystems; reactions are grouped by the subsystem or pathway that their identifiers have in BiGG, VMH, KEGG or MetaCyc, so a group may be only a fragment of its pathway.

1. D-serine dehydrogenase
   Nicotinamide adenine dinucleotide phosphate + D-Serine <-> 2-Aminomalonate semialdehyde + H+ + Nicotinamide adenine dinucleotide phosphate - reduced  (cytosol)
   Genes: CYJ26_RS10305 or CYJ26_RS04910

2. L-serine dehydrogenase, EC 1.1.1.276
   Nicotinamide adenine dinucleotide phosphate + L-Serine <-> 2-Aminomalonate semialdehyde + H+ + Nicotinamide adenine dinucleotide phosphate - reduced  (cytosol)
   Genes: CYJ26_RS10305 or CYJ26_RS04910 or CYJ26_RS01420

3. Glycerate kinase, EC 2.7.1.31
   ATP + (R)-Glycerate -> D-Glycerate 2-phosphate + ADP + H+  (cytosol)
   Genes: WP_006548615.1

4. Phosphoglycerate dehydrogenase, EC 1.1.1.95
   3-Phospho-D-glycerate + Nicotinamide adenine dinucleotide -> 3-Phosphohydroxypyruvate + H+ + Nicotinamide adenine dinucleotide - reduced  (cytosol)
   Genes: CYJ26_RS07680 or CYJ26_RS08740

5. Phosphoserine transaminase, EC 2.6.1.52
   3-Phosphohydroxypyruvate + L-Glutamate -> 2-Oxoglutarate + O-Phospho-L-serine  (cytosol)
   Genes: serC

6. Phosphoserine phosphatase (L-serine), EC 3.1.3.3
   H2O + O-Phospho-L-serine -> Phosphate + L-Serine  (cytosol)
   Genes: WP_006549579.1 or WP_024035442.1

7. Glycine hydroxymethyltransferase, reversible, EC 2.1.2.1
   L-Serine + 5,6,7,8-Tetrahydrofolate <-> Glycine + H2O + 5,10-Methylenetetrahydrofolate  (cytosol)
   Genes: WP_034237042.1

8. Glycine C-acetyltransferase, EC 2.3.1.37
   Acetyl-CoA + Glycine <-> L-2-Amino-3-oxobutanoate + Coenzyme A  (cytosol)
   Genes: WP_006547770.1

9. L-serine deaminase, EC 4.3.1.19
   L-Serine -> Ammonium + Pyruvate  (cytosol)
   Genes: CYJ26_RS10070 or ilvA

10. D-serine deaminase, EC 4.3.1.18
   D-Serine -> Ammonium + Pyruvate  (cytosol)
   Genes: CYJ26_RS10070

11. L-threonine dehydrogenase, EC 1.1.1.103
   Nicotinamide adenine dinucleotide + L-Threonine -> L-2-Amino-3-oxobutanoate + H+ + Nicotinamide adenine dinucleotide - reduced  (cytosol)
   Genes: tdh

Subsystem: Glycine and Serine Metabolism